AGORA2 Escherichia coli PA4: Glycolysis/gluconeogenesis
Organism: Escherichia coli PA4
33 reactions and 42 genes.

- Water + Salicin 6-phosphate → 2-(Hydroxymethyl)phenol + D-Glucose 6-phosphate in the cytosol. 6-phospho-beta-glucosidase (EC 3.2.1.86), encoded by BC47_RS07875.
- D-Glucose 6-phosphate ⇌ beta-D-glucose 6-phosphate in the cytosol. alpha-D-Glucose 6-phosphate ketol-isomerase (EC 5.3.1.9), encoded by BC47_RS01955.
- beta-D-glucose 6-phosphate ⇌ D-Fructose 6-phosphate in the cytosol. beta-D-Glucose 6-phosphate ketol-isomerase (EC 5.3.1.9), encoded by BC47_RS01955.
- ATP + D-Fructose 6-phosphate → ADP + D-Fructose 1,6-bisphosphate + proton in the cytosol. Phosphofructokinase (EC 2.7.1.11), encoded by 1005489.3.2418_23.peg or 1005489.3.5011_22.peg.
- D-Fructose 1,6-bisphosphate ⇌ Dihydroxyacetone phosphate + Glyceraldehyde 3-phosphate in the cytosol. Fructose-Bisphosphate Aldolase (EC 4.1.2.13), encoded by 1005489.3.2911_4.peg or 1005489.3.3854_5.peg or 1005489.3.4436_5.peg.
- Dihydroxyacetone phosphate ⇌ Glyceraldehyde 3-phosphate in the cytosol. Triose-Phosphate Isomerase (EC 5.3.1.1), encoded by 1005489.3.5007_45.peg.
- Glyceraldehyde 3-phosphate + Nicotinamide adenine dinucleotide + hydrogenphosphate ⇌ 3-Phospho-D-glyceroyl phosphate + proton + Nicotinamide adenine dinucleotide - reduced in the cytosol. Glyceraldehyde-3-Phosphate Dehydrogenase (EC 1.2.1.12, 1.2.1.59), encoded by BC47_RS15965 or BC47_RS13935.
- 3-Phospho-D-glyceroyl phosphate + Water → 3-Phospho-D-glycerate + proton + hydrogenphosphate in the cytosol. Acylphosphatase (EC 3.6.1.7), encoded by BC47_RS19920.
- 3-Phospho-D-glycerate + ATP ⇌ 3-Phospho-D-glyceroyl phosphate + ADP in the cytosol. Phosphoglycerate Kinase (EC 2.7.2.3), encoded by 1005489.3.3855_30.peg.
- D-Glycerate 2-phosphate ⇌ 3-Phospho-D-glycerate in the cytosol. Phosphoglycerate Mutase (EC 5.4.2.1, 5.4.2.11, 5.4.2.12), encoded by 1005489.3.120_33.peg or 1005489.3.4595_34.peg or 1005489.3.953_33.peg.
- D-Fructose 1,6-bisphosphate + Water → D-Fructose 6-phosphate + hydrogenphosphate in the cytosol. Fructose-Bisphosphatase (EC 3.1.3.11), encoded by 1005489.3.3864_10.peg or 1005489.3.5001_10.peg or 1005489.3.5337_8.peg.
- D-Glucose 6-phosphate ⇌ D-Fructose 6-phosphate in the cytosol. Glucose-6-Phosphate Isomerase (EC 5.3.1.9), encoded by 1005489.3.5116_27.peg.
- beta D-Glucose 1-phosphate ⇌ beta-D-glucose 6-phosphate in the cytosol. phosphoglucomutase (EC 5.4.2.2), encoded by BC47_RS16330.
- D-Glucose 1-phosphate ⇌ D-Glucose 6-phosphate in the cytosol. Phosphoglucomutase (EC 5.4.2.2, 5.4.2.5, 5.4.2.8), encoded by BC47_RS21550.
- Water + Salicin 6-phosphate → 2-(Hydroxymethyl)phenol + beta-D-glucose 6-phosphate in the cytosol. Salicin 6 phosphate glucohydrolase (EC 3.2.1.86), encoded by BC47_RS08845 or BC47_RS07875.
- Arbutin 6-phosphate + Water → D-Glucose 6-phosphate + Hydroquinone in the cytosol. Arbutin 6-phosphate glucohydrolase (EC 3.2.1.86), encoded by BC47_RS07875.
- Arbutin 6-phosphate + Water → beta-D-glucose 6-phosphate + Hydroquinone in the cytosol. Arbutin 6-phosphate glucohydrolase (EC 3.2.1.86), encoded by BC47_RS08845 or BC47_RS07875.
- Acetate + ATP + Coenzyme A → Acetyl-CoA + AMP + Diphosphate in the cytosol. Acetyl Coenzyme A Synthetase (EC 6.2.1.1), encoded by BC47_RS01730.
- S-Acetyldihydrolipoamide + Coenzyme A ⇌ Acetyl-CoA + dihydrolipoamide in the cytosol. pyruvate dehydrogenase (dihydrolipoamide) reversible (EC 2.3.1.12), encoded by BC47_RS24450.
- dihydrolipoamide + Nicotinamide adenine dinucleotide → proton + lipoamide + Nicotinamide adenine dinucleotide - reduced in the cytosol. pyruvate dehydrogenase (dihydrolipoamide dehydrogenase) (EC 1.8.1.4), encoded by BC47_RS24445 or BC47_RS24445 or BC47_RS23385.
- Ethanol + Nicotinamide adenine dinucleotide ⇌ Acetaldehyde + proton + Nicotinamide adenine dinucleotide - reduced in the cytosol. alcohol dehydrogenase (ethanol) (EC 1.1.1.1, 1.1.1.71), encoded by BC47_RS23245 or BC47_RS15680 or BC47_RS04475 or BC47_RS00775 or BC47_RS17100.
- 6-Phospho-beta-D-glucosyl-(1,4)-D-glucose + Water → D-Glucose 6-phosphate + D-glucose in the cytosol. 6-phospho-beta-glucosidase (EC 3.2.1.86), encoded by BC47_RS07875.
- beta D-glucose ⇌ D-glucose in the cytosol. aldose 1-epimerase (glucose), reversible (EC 5.1.3.3), encoded by BC47_RS21210.
- ATP + D-glucose → ADP + D-Glucose 6-phosphate + proton in the cytosol. Hexokinase (D-Glucose:ATP) (EC 2.7.1.1, 2.7.1.2), encoded by BC47_RS10275.
- D-Glycerate 2-phosphate ⇌ Water + Phosphoenolpyruvate in the cytosol. Enolase (EC 4.2.1.11), encoded by 1005489.3.3680_3.peg.
- ADP + proton + Phosphoenolpyruvate → ATP + Pyruvate in the cytosol. Pyruvate Kinase (EC 2.7.1.40), encoded by 1005489.3.2369_36.peg or 1005489.3.2564_36.peg.
- L-lactate + Nicotinamide adenine dinucleotide ⇌ proton + Nicotinamide adenine dinucleotide - reduced + Pyruvate in the cytosol. L-Lactate Dehydrogenase (EC 1.1.1.27), encoded by BC47_RS04400.
- ATP + Water + Pyruvate → AMP + 2 proton + Phosphoenolpyruvate + hydrogenphosphate in the cytosol. phosphoenolpyruvate synthase (EC 2.7.9.2), encoded by BC47_RS14320.
- ATP + D-Fructose 1-phosphate → ADP + D-Fructose 1,6-bisphosphate + proton in the cytosol. fructose-1-phosphate kinase (EC 2.7.1.56), encoded by unknown gene and BC47_RS11490.
- D-Glucose 1-phosphate + Water → D-glucose + hydrogenphosphate in the cytosol. Glucose-1-phosphatase, irreversible, encoded by BC47_RS19410.
- ATP + D-Glucose 1-phosphate + proton → ADP alpha-D-glucoside(2-) + Diphosphate in the cytosol. glucose-1-phosphate adenylyltransferase (EC 2.7.7.27), encoded by BC47_RS05450 and unknown gene.
- ATP + beta D-glucose → ADP + beta-D-glucose 6-phosphate + proton in the cytosol. ATPD-glucose 6-phosphotransferase (EC 2.7.1.1), encoded by BC47_RS10275.
- ATP + D-Tagatose 6-phosphate → ADP + proton + D-Tagatose 1,6-biphosphate in the cytosol. Phosphofructokinase (EC 2.7.1.11), encoded by (unknown gene and BC47_RS11490) or BC47_RS02460.